Lactobacillus rhamnosus CASL (Tjmoutinho/Lactobacillus): One carbon pool by folate
Organism: Lacticaseibacillus rhamnosus CASL
11 reactions and 7 genes.
The model file names no subsystems; reactions are grouped by the subsystem or pathway that their identifiers have in BiGG, VMH, KEGG or MetaCyc, so a group may be only a fragment of its pathway.

- NADP + 5-Methyltetrahydrofolate <-> NADPH + H+ + 5-10-Methylenetetrahydrofolate in the cytosol. 5-methyltetrahydrofolate:NADP+ oxidoreductase (EC 1.5.1.20), encoded by 1078018_._5_._peg_._1139.
- NADP + 5-10-Methylenetetrahydrofolate <-> NADPH + 5-10-Methenyltetrahydrofolate in the cytosol. 5,10-methylenetetrahydrofolate:NADP+ oxidoreductase (EC 1.5.1.5), encoded by 1078018_._5_._peg_._472 and 1078018_._5_._peg_._472.
- H2O + 5-10-Methenyltetrahydrofolate <-> H+ + 10-Formyltetrahydrofolate in the cytosol. 5,10-Methenyltetrahydrofolate 5-hydrolase(decyclizing) (EC 3.5.4.9), encoded by 1078018_._5_._peg_._48 or (1078018_._5_._peg_._472 and 1078018_._5_._peg_._472).
- ATP + Formate + Tetrahydrofolate <-> ADP + Phosphate + 10-Formyltetrahydrofolate in the cytosol. Formate:tetrahydrofolate ligase (ADP-forming) (EC 6.3.4.3), encoded by 1078018_._5_._peg_._48.
- 2 H+ + Tetrahydrofolate + N-Formyl-GAR <-> H2O + 5-10-Methenyltetrahydrofolate + GAR in the cytosol. rxn03005 (EC 2.1.2.2), encoded by 1078018_._5_._peg_._2479.
- H2O + 5-10-Methenyltetrahydrofolate <-> H+ + 5-Formyltetrahydrofolate in the cytosol. S-Aminomethyldihydrolipoylprotein:(6S)-tetrahydrofolate aminomethyltransferase (ammonia-forming) (EC 2.1.2.10), encoded by 1078018_._5_._peg_._2479.
- L-Glutamate + 5-Formyltetrahydrofolate <-> H+ + Tetrahydrofolate + N-Formyl-L-glutamate in the cytosol. 5-Formyltetrahydrofolate:L-glutamate N-formiminotransferase (EC 2.1.2.5), encoded by 1078018_._5_._peg_._485.
- NADP + Tetrahydrofolate <-> NADPH + H+ + Dihydrofolate in the cytosol. 5,6,7,8-Tetrahydrofolate:NADP+ oxidoreductase (EC 1.5.1.3), encoded by 1078018_._5_._peg_._382.
- NADP + Dihydrofolate <-> NADPH + H+ + Folate in the cytosol. Dihydrofolate:NADP+ oxidoreductase (EC 1.5.1.3), encoded by 1078018_._5_._peg_._382.
- ATP + 5-Formyltetrahydrofolate -> ADP + Phosphate + 5-10-Methenyltetrahydrofolate in the cytosol. 5-Formyltetrahydrofolate cyclo-ligase (ADP-forming) (EC 6.3.3.2), encoded by 1078018_._5_._peg_._1033.
- NAD + 5-Methyltetrahydrofolate <-> NADH + H+ + 5-10-Methylenetetrahydrofolate in the cytosol. 5-methyltetrahydrofolate:NAD+ oxidoreductase (EC 1.5.1.20), encoded by 1078018_._5_._peg_._1139.

Genes: 1078018_._5_._peg_._1139, 1078018_._5_._peg_._472, 1078018_._5_._peg_._485, 1078018_._5_._peg_._48, 1078018_._5_._peg_._1033, 1078018_._5_._peg_._2479, 1078018_._5_._peg_._382